A KEGG organism pathway
Organism: Streptococcus pneumoniae ATCC 700669 (serotype 23F ST81 lineage) (Prokaryotes > Bacteria > Bacilli > Streptococcus)
Projected from a reference pathway through KEGG orthologs, so not all of it need apply to this organism.

## Reaction sequence 1
(1) L-Aspartate => 4-Phospho-L-aspartate. ATP + L-Aspartate <=> ADP + 4-Phospho-L-aspartate (R00480, EC 2.7.2.4). Catalysed by aspartate kinase: SPN23F03890.
(2) 4-Phospho-L-aspartate => L-Aspartate 4-semialdehyde. L-Aspartate 4-semialdehyde + Orthophosphate + NADP+ <=> 4-Phospho-L-aspartate + NADPH + H+ (R02291, EC 1.2.1.11). Catalysed by aspartate-semialdehyde dehydrogenase: asd (SPN23F09380).
(3) L-Aspartate 4-semialdehyde <=> L-Homoserine. L-Homoserine + NAD+ <=> L-Aspartate 4-semialdehyde + NADH + H+ (R01773, EC 1.1.1.3). Catalysed by homoserine dehydrogenase: hom (SPN23F13270). Alternatively: L-Homoserine + NADP+ <=> L-Aspartate 4-semialdehyde + NADPH + H+ (R01775, EC 1.1.1.3). Catalysed by homoserine dehydrogenase: hom.
(4) L-Homoserine => O-Phospho-L-homoserine. ATP + L-Homoserine <=> ADP + O-Phospho-L-homoserine (R01771, EC 2.7.1.39). Catalysed by homoserine kinase: thrB (SPN23F13260).
(5) O-Phospho-L-homoserine => L-Threonine. O-Phospho-L-homoserine + H2O <=> L-Threonine + Orthophosphate (R01466, EC 4.2.3.1). Catalysed by threonine synthase: SPN23F20900.

## Further reactions
* Glycine <=> L-Serine. 5,10-Methylenetetrahydrofolate + Glycine + H2O <=> Tetrahydrofolate + L-Serine (R00945, EC 2.1.2.1). Catalysed by glycine hydroxymethyltransferase: glyA (SPN23F09470).
* L-Serine => Pyruvate. L-Serine <=> Pyruvate + Ammonia (R00220, EC 4.3.1.17, 4.3.1.19). Catalysed by L-serine dehydratase: sdhA (SPN23F01180), sdhB (SPN23F01190); threonine dehydratase: ilvA (SPN23F04220).
* Dihydrolipoylprotein => Lipoylprotein. Dihydrolipoylprotein + NAD+ <=> Lipoylprotein + NADH + H+ (R03815, EC 1.8.1.4). Catalysed by dihydrolipoyl dehydrogenase: acoL (SPN23F10650).
* L-Allothreonine => L-2-Amino-3-oxobutanoic acid. L-Allothreonine + NADP+ <=> L-2-Amino-3-oxobutanoic acid + NADPH + H+ (R10851, EC 1.1.1.381). Catalysed by 3-hydroxy acid dehydrogenase / malonic semialdehyde reductase: SPN23F19330.
* L-Threonine => 2-Oxobutanoate. L-Threonine <=> 2-Oxobutanoate + Ammonia (R00996, EC 4.3.1.19). Catalysed by threonine dehydratase: ilvA.
* L-Serine => L-Tryptophan. L-Serine + Indoleglycerol phosphate <=> L-Tryptophan + D-Glyceraldehyde 3-phosphate + H2O (R02722, EC 4.2.1.20). Catalysed by tryptophan synthase alpha chain: trpA (SPN23F18310); tryptophan synthase beta chain: trpB (SPN23F18320).
* D-Glycerate => 2-Phospho-D-glycerate. D-Glycerate + ATP <=> 2-Phospho-D-glycerate + ADP (R08572, EC 2.7.1.165). Catalysed by glycerate 2-kinase: SPN23F10470.
* 2-Phospho-D-glycerate <=> 3-Phospho-D-glycerate (R01518, EC 5.4.2.11). Catalysed by 2,3-bisphosphoglycerate-dependent phosphoglycerate mutase: gpmA (SPN23F16570).

This pathway is Glycine, serine and threonine metabolism - Streptococcus pneumoniae ATCC 700669 (serotype 23F ST81 lineage).
KEGG pathway sne00260
Class: Metabolism > Amino acid metabolism

## Modules complete in this genome
* Threonine biosynthesis, aspartate => homoserine => threonine (M00018)
